One subsystem of Lactobacillus plantarum strain LPL-1 (Tjmoutinho/Lactobacillus), a genome-scale metabolic model of Lactiplantibacillus plantarum: 6 reactions and 4 genes.
The model file names no subsystems; reactions are grouped by the subsystem or pathway that their identifiers have in BiGG, VMH, KEGG or MetaCyc, so a group may be only a fragment of its pathway.

reaction | equation | compartment | EC | gene rule | PMID
chenodeoxycholoyltaurine amidohydrolase | H2O + Taurochenodeoxycholate <=> Taurine + Chenodiol | cytosol | 3.5.1.24, 3.5.1.74 | 1590_._482_._peg_._1346 | -
Taurocholate amidohydrolase | H2O + Taurocholate <=> Taurine + Cholate | cytosol | 3.5.1.24 | 1590_._482_._peg_._1346 | -
Glycocholate amidohydrolase | H2O + Glycocholate <=> Glycine + Cholate | cytosol | 3.5.1.24 | 1590_._482_._peg_._1346 | -
Glycochenodeoxycholate amidohydrolase | H2O + Glycochenodeoxycholate <=> Glycine + Chenodiol | cytosol | 3.5.1.24 | 1590_._482_._peg_._1346 | -
3alpha,7alpha,12alpha-trihydroxy-5beta-cholanoyl-CoA:propanoyl-CoA C-acyltransferase | Propionyl-CoA + Choloyl-CoA <=> CoA + 3alpha,7alpha,12alpha-Trihydroxy-5beta-24-oxocholestanoyl-CoA | cytosol | 2.3.1.176 | 1590_._482_._peg_._1393 or 1590_._482_._peg_._2757 or 1590_._482_._peg_._620 | -
Propanoyl-CoA:acetyl-CoA C-acyltransferase | Propionyl-CoA + Chenodeoxycholoyl-CoA <=> CoA + 3alpha,7alpha-Dihydroxy-5beta-24-oxocholestanoyl-CoA | cytosol | 2.3.1.176 | 1590_._482_._peg_._1393 or 1590_._482_._peg_._2757 or 1590_._482_._peg_._620 | -

Genes: 1590_._482_._peg_._1346, 1590_._482_._peg_._1393, 1590_._482_._peg_._2757, 1590_._482_._peg_._620

Subsystem: Primary bile acid biosynthesis